One subsystem of ArabidopsisCoreModel (emilpaulitz/PCM), a genome-scale metabolic model of Arabidopsis thaliana: 210 reactions (part 1 of 2).

- [FA0101] FA 16:0 [outerChloroplastEnvelopeMembrane] → FA 16:0 chain [chloroplast] + fatty acid backbone [chloroplast]. SLIME reaction, no gene assigned.
- FA 16:0 chain + FA 18:0 chain + FA 18:1(9Z) chain + FA 18:2(9Z,12Z) chain + FA 16:1(7Z) chain + FA 16:2(7Z,10Z) chain + FA 16:3(7Z,10Z,13Z) chain + FA 18:3(9Z,12Z,15Z) chain + Chlorophyll-a chain + Phytyl chain + Chlorophyll-b chain → Lipid chain in the chloroplast. SLIME reaction [lipid pseudoreaction - chain], no gene assigned.
- Lipid backbone + Lipid chain → Lipid in the chloroplast. SLIME reaction [merge], no gene assigned.
- fatty acid backbone + LPA backbone + MGDG backbone + DGDG backbone + DG backbone + PA backbone + PG backbone + CDP-DG C34 backbone + PGP backbone + PC backbone + SQDG backbone + MGMG backbone + TG backbone + Chlorophyll backbone → Lipid backbone in the chloroplast. SLIME reaction [lipid pseudoreaction - backbone], no gene assigned.
- [FA0101] FA 18:0 [outerChloroplastEnvelopeMembrane] → fatty acid backbone [chloroplast] + FA 18:0 chain [chloroplast]. SLIME reaction, no gene assigned.
- [FA0101] FA 18:1(9Z) [outerChloroplastEnvelopeMembrane] → fatty acid backbone [chloroplast] + FA 18:1(9Z) chain [chloroplast]. SLIME reaction, no gene assigned.
- [GL0201] DG(16:0/16:0) [chloroplastMembrane] → 2 FA 16:0 chain [chloroplast] + DG backbone [chloroplast]. SLIME reaction, no gene assigned.
- DG backbone + DG backbone + DG backbone → DG backbone in the chloroplast. SLIME reaction, no gene assigned.
- [GL0201] DG(18:1(9Z)/16:0), prokaryotic [chloroplastMembrane] → FA 16:0 chain [chloroplast] + FA 18:1(9Z) chain [chloroplast] + DG backbone [chloroplast]. SLIME reaction, no gene assigned.
- [GP1005] LPA(16:0/0:0) [chloroplastMembrane] → FA 16:0 chain [chloroplast] + LPA backbone [chloroplast]. SLIME reaction, no gene assigned.
- [GP1005] LPA(18:1(9Z)/0:0), prokaryotic [chloroplastMembrane] → FA 18:1(9Z) chain [chloroplast] + LPA backbone [chloroplast]. SLIME reaction, no gene assigned.
- [GP1001] PA(16:0/16:0) [chloroplastMembrane] → 2 FA 16:0 chain [chloroplast] + PA backbone [chloroplast]. SLIME reaction, no gene assigned.
- PA backbone + PA backbone + PA backbone → PA backbone in the chloroplast. SLIME reaction, no gene assigned.
- [GP1001] PA(18:1(9Z)/16:0), prokaryotic [chloroplastMembrane] → FA 16:0 chain [chloroplast] + FA 18:1(9Z) chain [chloroplast] + PA backbone [chloroplast]. SLIME reaction, no gene assigned.
- [GP0101] PC(16:0/18:2(9Z,12Z)) [outerChloroplastEnvelopeMembrane] → FA 16:0 chain [chloroplast] + FA 18:2(9Z,12Z) chain [chloroplast] + PC backbone [chloroplast]. SLIME reaction, no gene assigned.
- PC backbone + PC backbone → PC backbone in the chloroplast. SLIME reaction, no gene assigned.
- [GP0101] PC(18:1(9Z)_18:2(9Z,12Z)) [outerChloroplastEnvelopeMembrane] → FA 18:1(9Z) chain [chloroplast] + FA 18:2(9Z,12Z) chain [chloroplast] + PC backbone [chloroplast]. SLIME reaction, no gene assigned.
- [GP0101] PC(18:2(9Z,12Z)/18:2(9Z,12Z)) [outerChloroplastEnvelopeMembrane] → 2 FA 18:2(9Z,12Z) chain [chloroplast] + PC backbone [chloroplast]. SLIME reaction, no gene assigned.
- [GP1001] PA(16:0/18:2(9Z,12Z)), eukaryotic [chloroplastMembrane] → FA 16:0 chain [chloroplast] + PA backbone [chloroplast] + FA 18:2(9Z,12Z) chain [chloroplast]. SLIME reaction, no gene assigned.
- [GP1001] PA(18:1(9Z)_18:2(9Z,12Z)) [chloroplastMembrane] → FA 18:1(9Z) chain [chloroplast] + FA 18:2(9Z,12Z) chain [chloroplast] + PA backbone [chloroplast]. SLIME reaction, no gene assigned.
- [GP1001] PA(18:2(9Z,12Z)/18:2(9Z,12Z)) [chloroplastMembrane] → 2 FA 18:2(9Z,12Z) chain [chloroplast] + PA backbone [chloroplast]. SLIME reaction, no gene assigned.
- [GL0201] DG(16:0/18:2(9Z,12Z)), eukaryotic [chloroplastMembrane] → FA 16:0 chain [chloroplast] + DG backbone [chloroplast] + FA 18:2(9Z,12Z) chain [chloroplast]. SLIME reaction, no gene assigned.
- [GL0201] DG(18:1(9Z)_18:2(9Z,12Z)) [chloroplastMembrane] → FA 18:1(9Z) chain [chloroplast] + FA 18:2(9Z,12Z) chain [chloroplast] + DG backbone [chloroplast]. SLIME reaction, no gene assigned.
- [GL0201] DG(18:2(9Z,12Z)/18:2(9Z,12Z)) [chloroplastMembrane] → 2 FA 18:2(9Z,12Z) chain [chloroplast] + DG backbone [chloroplast]. SLIME reaction, no gene assigned.
- [GL0501] MGDG(16:0/16:0) [chloroplastMembrane] → 2 FA 16:0 chain [chloroplast] + MGDG C32 backbone [chloroplast]. SLIME reaction, no gene assigned.
- MGDG C32 backbone + MGDG C34 backbone + MGDG C36 backbone → MGDG backbone in the chloroplast. SLIME reaction, no gene assigned.
- [GL0501] MGDG(16:0/16:1(7Z)) [chloroplastMembrane] → FA 16:0 chain [chloroplast] + MGDG C32 backbone [chloroplast] + FA 16:1(7Z) chain [chloroplast]. SLIME reaction, no gene assigned.
- [GL0501] MGDG(16:1(7Z)/16:1(7Z)) [chloroplastMembrane] → MGDG C32 backbone [chloroplast] + 2 FA 16:1(7Z) chain [chloroplast]. SLIME reaction, no gene assigned.
- [GL0501] MGDG(16:0/16:2(7Z,10Z)) [chloroplastMembrane] → FA 16:0 chain [chloroplast] + MGDG C32 backbone [chloroplast] + FA 16:2(7Z,10Z) chain [chloroplast]. SLIME reaction, no gene assigned.
- [GL0501] MGDG(16:1(7Z)/16:2(7Z,10Z)) [chloroplastMembrane] → MGDG C32 backbone [chloroplast] + FA 16:1(7Z) chain [chloroplast] + FA 16:2(7Z,10Z) chain [chloroplast]. SLIME reaction, no gene assigned.
- [GL0501] MGDG(16:0/16:3(7Z,10Z,13Z)) [chloroplastMembrane] → FA 16:0 chain [chloroplast] + MGDG C32 backbone [chloroplast] + FA 16:3(7Z,10Z,13Z) chain [chloroplast]. SLIME reaction, no gene assigned.
- [GL0501] MGDG(16:2(7Z,10Z)/16:2(7Z,10Z)) [chloroplastMembrane] → MGDG C32 backbone [chloroplast] + 2 FA 16:2(7Z,10Z) chain [chloroplast]. SLIME reaction, no gene assigned.
- [GL0501] MGDG(16:2(7Z,10Z)/16:3(7Z,10Z,13Z)) [chloroplastMembrane] → MGDG C32 backbone [chloroplast] + FA 16:2(7Z,10Z) chain [chloroplast] + FA 16:3(7Z,10Z,13Z) chain [chloroplast]. SLIME reaction, no gene assigned.
- [GL0501] MGDG(18:1(9Z)/16:0), prokaryotic [chloroplastMembrane] → FA 16:0 chain [chloroplast] + FA 18:1(9Z) chain [chloroplast] + MGDG C34 backbone [chloroplast]. SLIME reaction, no gene assigned.
- [GL0501] MGDG(18:1(9Z)/16:1(7Z)), prokaryotic [chloroplastMembrane] → FA 18:1(9Z) chain [chloroplast] + FA 16:1(7Z) chain [chloroplast] + MGDG C34 backbone [chloroplast]. SLIME reaction, no gene assigned.
- [GL0501] MGDG(18:0/16:2(7Z,10Z)), prokaryotic [chloroplastMembrane] → FA 18:0 chain [chloroplast] + FA 16:2(7Z,10Z) chain [chloroplast] + MGDG C34 backbone [chloroplast]. SLIME reaction, no gene assigned.
- [GL0501] MGDG(18:2(9Z,12Z)/16:1(7Z)), prokaryotic [chloroplastMembrane] → FA 18:2(9Z,12Z) chain [chloroplast] + FA 16:1(7Z) chain [chloroplast] + MGDG C34 backbone [chloroplast]. SLIME reaction, no gene assigned.
- [GL0501] MGDG(18:1(9Z)/16:2(7Z,10Z)), prokaryotic [chloroplastMembrane] → FA 18:1(9Z) chain [chloroplast] + FA 16:2(7Z,10Z) chain [chloroplast] + MGDG C34 backbone [chloroplast]. SLIME reaction, no gene assigned.
- [GL0501] MGDG(18:0/16:3(7Z,10Z,13Z)), prokaryotic [chloroplastMembrane] → FA 18:0 chain [chloroplast] + FA 16:3(7Z,10Z,13Z) chain [chloroplast] + MGDG C34 backbone [chloroplast]. SLIME reaction, no gene assigned.
- [GL0501] MGDG(18:2(9Z,12Z)/16:2(7Z,10Z)), prokaryotic [chloroplastMembrane] → FA 18:2(9Z,12Z) chain [chloroplast] + FA 16:2(7Z,10Z) chain [chloroplast] + MGDG C34 backbone [chloroplast]. SLIME reaction, no gene assigned.
- [GL0501] MGDG(18:1(9Z)/16:3(7Z,10Z,13Z)), prokaryotic [chloroplastMembrane] → FA 18:1(9Z) chain [chloroplast] + FA 16:3(7Z,10Z,13Z) chain [chloroplast] + MGDG C34 backbone [chloroplast]. SLIME reaction, no gene assigned.
- [GL0501] MGDG(18:2(9Z,12Z)/16:3(7Z,10Z,13Z)), prokaryotic [chloroplastMembrane] → FA 18:2(9Z,12Z) chain [chloroplast] + FA 16:3(7Z,10Z,13Z) chain [chloroplast] + MGDG C34 backbone [chloroplast]. SLIME reaction, no gene assigned.
- [GL0501] MGDG(18:3(9Z,12Z,15Z)/16:2(7Z,10Z)), prokaryotic [chloroplastMembrane] → FA 16:2(7Z,10Z) chain [chloroplast] + MGDG C34 backbone [chloroplast] + FA 18:3(9Z,12Z,15Z) chain [chloroplast]. SLIME reaction, no gene assigned.
- [GL0501] MGDG(18:3(9Z,12Z,15Z)/16:3(7Z,10Z,13Z)), prokaryotic [chloroplastMembrane] → FA 16:3(7Z,10Z,13Z) chain [chloroplast] + MGDG C34 backbone [chloroplast] + FA 18:3(9Z,12Z,15Z) chain [chloroplast]. SLIME reaction, no gene assigned.
- [GL0501] MGDG(18:0/18:2(9Z,12Z)) [chloroplastMembrane] → FA 18:0 chain [chloroplast] + FA 18:2(9Z,12Z) chain [chloroplast] + MGDG C36 backbone [chloroplast]. SLIME reaction, no gene assigned.
- [GL0501] MGDG(18:0/18:3(9Z,12Z,15Z)) [chloroplastMembrane] → FA 18:0 chain [chloroplast] + FA 18:3(9Z,12Z,15Z) chain [chloroplast] + MGDG C36 backbone [chloroplast]. SLIME reaction, no gene assigned.
- [GL0501] MGDG(18:1(9Z)/18:2(9Z,12Z)) [chloroplastMembrane] → FA 18:1(9Z) chain [chloroplast] + FA 18:2(9Z,12Z) chain [chloroplast] + MGDG C36 backbone [chloroplast]. SLIME reaction, no gene assigned.
- [GL0501] MGDG(18:1(9Z)/18:3(9Z,12Z,15Z)) [chloroplastMembrane] → FA 18:1(9Z) chain [chloroplast] + FA 18:3(9Z,12Z,15Z) chain [chloroplast] + MGDG C36 backbone [chloroplast]. SLIME reaction, no gene assigned.
- [GL0501] MGDG(18:2(9Z,12Z)/18:2(9Z,12Z)) [chloroplastMembrane] → 2 FA 18:2(9Z,12Z) chain [chloroplast] + MGDG C36 backbone [chloroplast]. SLIME reaction, no gene assigned.
- [GL0501] MGDG(18:2(9Z,12Z)_18:3(9Z,12Z,15Z)) [chloroplastMembrane] → FA 18:2(9Z,12Z) chain [chloroplast] + FA 18:3(9Z,12Z,15Z) chain [chloroplast] + MGDG C36 backbone [chloroplast]. SLIME reaction, no gene assigned.
- [GL0501] MGDG(18:3(9Z,12Z,15Z)/18:3(9Z,12Z,15Z)) [chloroplastMembrane] → 2 FA 18:3(9Z,12Z,15Z) chain [chloroplast] + MGDG C36 backbone [chloroplast]. SLIME reaction, no gene assigned.
- [GL0501] MGDG(16:0/18:2(9Z,12Z)), eukaryotic [chloroplastMembrane] → FA 16:0 chain [chloroplast] + FA 18:2(9Z,12Z) chain [chloroplast] + MGDG C34 backbone [chloroplast]. SLIME reaction, no gene assigned.
- [GL0501] MGDG(16:0/18:3(9Z,12Z,15Z)), eukaryotic [chloroplastMembrane] → FA 16:0 chain [chloroplast] + MGDG C34 backbone [chloroplast] + FA 18:3(9Z,12Z,15Z) chain [chloroplast]. SLIME reaction, no gene assigned.
- [GL0501] DGDG(16:0/16:0) [chloroplastMembrane] → 2 FA 16:0 chain [chloroplast] + DGDG C32 backbone [chloroplast]. SLIME reaction, no gene assigned.
- DGDG C32 backbone + DGDG C36 backbone + DGDG C34 backbone → DGDG backbone in the chloroplast. SLIME reaction, no gene assigned.
- [GL0501] DGDG(16:0_16:1(7Z)) [chloroplastMembrane] → FA 16:0 chain [chloroplast] + FA 16:1(7Z) chain [chloroplast] + DGDG C32 backbone [chloroplast]. SLIME reaction, no gene assigned.
- [GL0501] DGDG(16:1(7Z)/16:1(7Z)) [chloroplastMembrane] → 2 FA 16:1(7Z) chain [chloroplast] + DGDG C32 backbone [chloroplast]. SLIME reaction, no gene assigned.
- [GL0501] DGDG(16:1(7Z)_16:2(7Z,10Z)) [chloroplastMembrane] → FA 16:1(7Z) chain [chloroplast] + FA 16:2(7Z,10Z) chain [chloroplast] + DGDG C32 backbone [chloroplast]. SLIME reaction, no gene assigned.
- [GL0501] DGDG(16:2(7Z,10Z)/16:2(7Z,10Z)) [chloroplastMembrane] → 2 FA 16:2(7Z,10Z) chain [chloroplast] + DGDG C32 backbone [chloroplast]. SLIME reaction, no gene assigned.
- [GL0501] DGDG(16:2(7Z,10Z)/16:3(7Z,10Z,13Z)) [chloroplastMembrane] → FA 16:2(7Z,10Z) chain [chloroplast] + FA 16:3(7Z,10Z,13Z) chain [chloroplast] + DGDG C32 backbone [chloroplast]. SLIME reaction, no gene assigned.
- [GL0501] DGDG(18:1(9Z)_18:2(9Z,12Z)) [chloroplastMembrane] → FA 18:1(9Z) chain [chloroplast] + FA 18:2(9Z,12Z) chain [chloroplast] + DGDG C36 backbone [chloroplast]. SLIME reaction, no gene assigned.
- [GL0501] DGDG(18:2(9Z,12Z)/18:2(9Z,12Z)) [chloroplastMembrane] → 2 FA 18:2(9Z,12Z) chain [chloroplast] + DGDG C36 backbone [chloroplast]. SLIME reaction, no gene assigned.
- [GL0501] DGDG(18:2(9Z,12Z)_18:3(9Z,12Z,15Z)) [chloroplastMembrane] → FA 18:2(9Z,12Z) chain [chloroplast] + FA 18:3(9Z,12Z,15Z) chain [chloroplast] + DGDG C36 backbone [chloroplast]. SLIME reaction, no gene assigned.
- [GL0501] DGDG(18:3(9Z,12Z,15Z)/18:3(9Z,12Z,15Z)) [chloroplastMembrane] → 2 FA 18:3(9Z,12Z,15Z) chain [chloroplast] + DGDG C36 backbone [chloroplast]. SLIME reaction, no gene assigned.
- [GL0501] DGDG(16:0/18:2(9Z,12Z)), eukaryotic [chloroplastMembrane] → FA 16:0 chain [chloroplast] + FA 18:2(9Z,12Z) chain [chloroplast] + DGDG C34 backbone [chloroplast]. SLIME reaction, no gene assigned.
- [GL0501] DGDG(16:0/18:3(9Z,12Z,15Z)), eukaryotic [chloroplastMembrane] → FA 16:0 chain [chloroplast] + FA 18:3(9Z,12Z,15Z) chain [chloroplast] + DGDG C34 backbone [chloroplast]. SLIME reaction, no gene assigned.
- [GL0501] DGDG(18:1(9Z)/16:0), prokaryotic [chloroplastMembrane] → FA 16:0 chain [chloroplast] + FA 18:1(9Z) chain [chloroplast] + DGDG C34 backbone [chloroplast]. SLIME reaction, no gene assigned.
- [GL0501] DGDG(18:1(9Z)/16:1(7Z)), prokaryotic [chloroplastMembrane] → FA 18:1(9Z) chain [chloroplast] + FA 16:1(7Z) chain [chloroplast] + DGDG C34 backbone [chloroplast]. SLIME reaction, no gene assigned.
- [GL0501] DGDG(18:2(9Z,12Z)/16:0), prokaryotic [chloroplastMembrane] → FA 16:0 chain [chloroplast] + FA 18:2(9Z,12Z) chain [chloroplast] + DGDG C34 backbone [chloroplast]. SLIME reaction, no gene assigned.
- [GL0501] DGDG(18:2(9Z,12Z)/16:1(7Z)), prokaryotic [chloroplastMembrane] → FA 18:2(9Z,12Z) chain [chloroplast] + FA 16:1(7Z) chain [chloroplast] + DGDG C34 backbone [chloroplast]. SLIME reaction, no gene assigned.
- [GL0501] DGDG(18:1(9Z)/16:2(7Z,10Z)), prokaryotic [chloroplastMembrane] → FA 18:1(9Z) chain [chloroplast] + FA 16:2(7Z,10Z) chain [chloroplast] + DGDG C34 backbone [chloroplast]. SLIME reaction, no gene assigned.
- [GL0501] DGDG(18:3(9Z,12Z,15Z)/16:0), prokaryotic [chloroplastMembrane] → FA 16:0 chain [chloroplast] + FA 18:3(9Z,12Z,15Z) chain [chloroplast] + DGDG C34 backbone [chloroplast]. SLIME reaction, no gene assigned.
- [GL0501] DGDG(18:2(9Z,12Z)/16:2(7Z,10Z)), prokaryotic [chloroplastMembrane] → FA 18:2(9Z,12Z) chain [chloroplast] + FA 16:2(7Z,10Z) chain [chloroplast] + DGDG C34 backbone [chloroplast]. SLIME reaction, no gene assigned.
- [GL0501] DGDG(18:2(9Z,12Z)/16:3(7Z,10Z,13Z)), prokaryotic [chloroplastMembrane] → FA 18:2(9Z,12Z) chain [chloroplast] + FA 16:3(7Z,10Z,13Z) chain [chloroplast] + DGDG C34 backbone [chloroplast]. SLIME reaction, no gene assigned.
- [GL0501] DGDG(18:3(9Z,12Z,15Z)/16:2(7Z,10Z)), prokaryotic [chloroplastMembrane] → FA 16:2(7Z,10Z) chain [chloroplast] + FA 18:3(9Z,12Z,15Z) chain [chloroplast] + DGDG C34 backbone [chloroplast]. SLIME reaction, no gene assigned.
- [GL0501] DGDG(18:3(9Z,12Z,15Z)/16:3(7Z,10Z,13Z)), prokaryotic [chloroplastMembrane] → FA 16:3(7Z,10Z,13Z) chain [chloroplast] + FA 18:3(9Z,12Z,15Z) chain [chloroplast] + DGDG C34 backbone [chloroplast]. SLIME reaction, no gene assigned.
- [GP0401] PG(18:1(9Z)/16:0), prokaryotic [chloroplastMembrane] → FA 16:0 chain [chloroplast] + FA 18:1(9Z) chain [chloroplast] + PG backbone [chloroplast]. SLIME reaction, no gene assigned.
- [GP0401] PG(18:1(9Z)/16:1(3E)), prokaryotic [chloroplastMembrane] → FA 18:1(9Z) chain [chloroplast] + FA 16:1(7Z) chain [chloroplast] + PG backbone [chloroplast]. SLIME reaction, no gene assigned.
- [GP0401] PG(18:2(9Z,12Z)/16:1(3E)), prokaryotic [chloroplastMembrane] → FA 18:2(9Z,12Z) chain [chloroplast] + FA 16:1(7Z) chain [chloroplast] + PG backbone [chloroplast]. SLIME reaction, no gene assigned.
- [GP0401] PG(18:3(9Z,12Z,15Z)/16:1(3E)), prokaryotic [chloroplastMembrane] → FA 16:1(7Z) chain [chloroplast] + FA 18:3(9Z,12Z,15Z) chain [chloroplast] + PG backbone [chloroplast]. SLIME reaction, no gene assigned.
- [GP0501] PGP(18:1(9Z)/16:0), prokaryotic [chloroplastMembrane] → FA 16:0 chain [chloroplast] + FA 18:1(9Z) chain [chloroplast] + PGP backbone [chloroplast]. SLIME reaction, no gene assigned.
- [GP1301] CDP-DG(18:1(9Z)/16:0), prokaryotic [chloroplastMembrane] → FA 16:0 chain [chloroplast] + FA 18:1(9Z) chain [chloroplast] + CDP-DG C34 backbone [chloroplast]. SLIME reaction, no gene assigned.
- [GL0501] SQDG(16:0/18:2(9Z,12Z)), eukaryotic [chloroplastMembrane] → FA 16:0 chain [chloroplast] + FA 18:2(9Z,12Z) chain [chloroplast] + SQDG backbone [chloroplast]. SLIME reaction, no gene assigned.
- [GL0501] SQDG(16:0/18:3(9Z,12Z,15Z)), eukaryotic [chloroplastMembrane] → FA 16:0 chain [chloroplast] + FA 18:3(9Z,12Z,15Z) chain [chloroplast] + SQDG backbone [chloroplast]. SLIME reaction, no gene assigned.
- [GL0501] SQDG(18:1(9Z)/16:0), prokaryotic [chloroplastMembrane] → FA 16:0 chain [chloroplast] + FA 18:1(9Z) chain [chloroplast] + SQDG backbone [chloroplast]. SLIME reaction, no gene assigned.
- [GL0501] SQDG(18:2(9Z,12Z)/16:0), prokaryotic [chloroplastMembrane] → FA 16:0 chain [chloroplast] + FA 18:2(9Z,12Z) chain [chloroplast] + SQDG backbone [chloroplast]. SLIME reaction, no gene assigned.
- [GL0501] SQDG(18:3(9Z,12Z,15Z)/16:0), prokaryotic [chloroplastMembrane] → FA 16:0 chain [chloroplast] + FA 18:3(9Z,12Z,15Z) chain [chloroplast] + SQDG backbone [chloroplast]. SLIME reaction, no gene assigned.
- [GL0401] MGMG(0:0/16:2(7Z,10Z)) → FA 16:2(7Z,10Z) chain + MGMG backbone in the chloroplast. SLIME reaction, no gene assigned.
- [GL0401] MGMG(0:0/16:3(7Z,10Z,13Z)) → FA 16:3(7Z,10Z,13Z) chain + MGMG backbone in the chloroplast. SLIME reaction, no gene assigned.
- [GL0401] MGMG(0:0/18:2(9Z,12Z)) → FA 18:2(9Z,12Z) chain + MGMG backbone in the chloroplast. SLIME reaction, no gene assigned.
- [GL0401] MGMG(0:0/18:3(9Z,12Z,15Z)) → FA 18:3(9Z,12Z,15Z) chain + MGMG backbone in the chloroplast. SLIME reaction, no gene assigned.
- [GL0201] DG(16:1(7Z)_16:0) [chloroplastMembrane] → FA 16:0 chain [chloroplast] + DG backbone [chloroplast] + FA 16:1(7Z) chain [chloroplast]. SLIME reaction, no gene assigned.
- [GL0201] DG(16:1(7Z)/16:1(7Z)) [chloroplastMembrane] → DG backbone [chloroplast] + 2 FA 16:1(7Z) chain [chloroplast]. SLIME reaction, no gene assigned.
- [GL0201] DG(16:1(7Z)_16:2(7Z,10Z)) [chloroplastMembrane] → DG backbone [chloroplast] + FA 16:1(7Z) chain [chloroplast] + FA 16:2(7Z,10Z) chain [chloroplast]. SLIME reaction, no gene assigned.
- [GL0201] DG(16:2(7Z,10Z)/16:2(7Z,10Z)) [chloroplastMembrane] → DG backbone [chloroplast] + 2 FA 16:2(7Z,10Z) chain [chloroplast]. SLIME reaction, no gene assigned.
- [GL0201] DG(16:2(7Z,10Z)/16:3(7Z,10Z,13Z)) [chloroplastMembrane] → DG backbone [chloroplast] + FA 16:2(7Z,10Z) chain [chloroplast] + FA 16:3(7Z,10Z,13Z) chain [chloroplast]. SLIME reaction, no gene assigned.
- [GL0201] DG(18:2(9Z,12Z)_18:3(9Z,12Z,15Z)) [chloroplastMembrane] → FA 18:2(9Z,12Z) chain [chloroplast] + DG backbone [chloroplast] + FA 18:3(9Z,12Z,15Z) chain [chloroplast]. SLIME reaction, no gene assigned.
- [GL0201] DG(18:3(9Z,12Z,15Z)/18:3(9Z,12Z,15Z)) [chloroplastMembrane] → DG backbone [chloroplast] + 2 FA 18:3(9Z,12Z,15Z) chain [chloroplast]. SLIME reaction, no gene assigned.
- [GL0201] DG(16:0/18:3(9Z,12Z,15Z)), eukaryotic [chloroplastMembrane] → FA 16:0 chain [chloroplast] + DG backbone [chloroplast] + FA 18:3(9Z,12Z,15Z) chain [chloroplast]. SLIME reaction, no gene assigned.
- [GL0201] DG(18:1(9Z)/16:1(7Z)), prokaryotic [chloroplastMembrane] → FA 18:1(9Z) chain [chloroplast] + DG backbone [chloroplast] + FA 16:1(7Z) chain [chloroplast]. SLIME reaction, no gene assigned.
- [GL0201] DG(18:1(9Z)/16:2(7Z,10Z)), prokaryotic [chloroplastMembrane] → FA 18:1(9Z) chain [chloroplast] + DG backbone [chloroplast] + FA 16:2(7Z,10Z) chain [chloroplast]. SLIME reaction, no gene assigned.
- [GL0201] DG(18:2(9Z,12Z)/16:1(7Z)), prokaryotic [chloroplastMembrane] → DG backbone [chloroplast] + FA 18:2(9Z,12Z) chain [chloroplast] + FA 16:1(7Z) chain [chloroplast]. SLIME reaction, no gene assigned.
- [GL0201] DG(18:2(9Z,12Z)/16:2(7Z,10Z)), prokaryotic [chloroplastMembrane] → DG backbone [chloroplast] + FA 18:2(9Z,12Z) chain [chloroplast] + FA 16:2(7Z,10Z) chain [chloroplast]. SLIME reaction, no gene assigned.
- [GL0201] DG(18:2(9Z,12Z)/16:3(7Z,10Z,13Z)), prokaryotic [chloroplastMembrane] → DG backbone [chloroplast] + FA 18:2(9Z,12Z) chain [chloroplast] + FA 16:3(7Z,10Z,13Z) chain [chloroplast]. SLIME reaction, no gene assigned.
- [GL0201] DG(18:3(9Z,12Z,15Z)/16:2(7Z,10Z)), prokaryotic [chloroplastMembrane] → DG backbone [chloroplast] + FA 16:2(7Z,10Z) chain [chloroplast] + FA 18:3(9Z,12Z,15Z) chain [chloroplast]. SLIME reaction, no gene assigned.
- [GL0201] DG(18:3(9Z,12Z,15Z)/16:3(7Z,10Z,13Z)), prokaryotic [chloroplastMembrane] → DG backbone [chloroplast] + FA 16:3(7Z,10Z,13Z) chain [chloroplast] + FA 18:3(9Z,12Z,15Z) chain [chloroplast]. SLIME reaction, no gene assigned.
- [GL0301] TG(16:0/16:0/16:0) [plastoglobuli] → 3 FA 16:0 chain [chloroplast] + TG backbone [chloroplast]. SLIME reaction, no gene assigned.
- TG backbone + TG backbone + TG backbone + TG backbone → TG backbone in the chloroplast. SLIME reaction, no gene assigned.
- [GL0301] TG(16:0_16:0_16:1(7Z)) [plastoglobuli] → 2 FA 16:0 chain [chloroplast] + FA 16:1(7Z) chain [chloroplast] + TG backbone [chloroplast]. SLIME reaction, no gene assigned.
- [GL0301] TG(16:0_16:1(7Z)_16:1(7Z)) [plastoglobuli] → FA 16:0 chain [chloroplast] + 2 FA 16:1(7Z) chain [chloroplast] + TG backbone [chloroplast]. SLIME reaction, no gene assigned.
- [GL0301] TG(16:0/16:0/16:2(7Z,10Z)) [plastoglobuli] → 2 FA 16:0 chain [chloroplast] + FA 16:2(7Z,10Z) chain [chloroplast] + TG backbone [chloroplast]. SLIME reaction, no gene assigned.
- [GL0301] TG(16:0_16:1(7Z)_16:2(7Z,10Z)) [plastoglobuli] → FA 16:0 chain [chloroplast] + FA 16:1(7Z) chain [chloroplast] + FA 16:2(7Z,10Z) chain [chloroplast] + TG backbone [chloroplast]. SLIME reaction, no gene assigned.

Subsystem: SLIME pseudo reaction